AGORA2 Salmonella enterica subsp enterica serovar Javiana str GA MM04042433: Arginine and proline metabolism
Organism: Salmonella enterica subsp enterica serovar Javiana str GA MM04042433
43 reactions and 67 genes.

1. 1-Pyrroline-4-hydroxy-2-carboxylate aminohydrolase (decyclizing) (1P4H2CBXLAH), EC 3.5.4.22
   1-Pyrroline-4-hydroxy-2-carboxylate + H2O + H+ <=> 2,5-Dioxopentanoate + Ammonium  (cytosol)
   Genes: SEEJ0720_RS45390

2. 5-deoxyadenosine nuclosidase (5DOAN)
   5-Deoxyadenosine + H2O => 5-deoxyribose + Adenine  (cytosol)

3. acetylglutamate kinase (ACGK), EC 2.7.2.8
   N-acetyl-L-glutamate(2-) + ATP => N-acetyl-L-gamma-glutamyl phosphate(3-) + ADP  (cytosol)
   Genes: (SEEJ0720_RS44730 or WP_001068656.1) or (WP_001068656.1 or SEEJ0720_RS44730)

4. acetylornithine transaminase (ACOTA), EC 2.6.1.11
   N(2)-acetyl-L-ornithine + 2-Oxoglutarate <=> 2-acetamido-5-oxopentanoate + L-glutamate  (cytosol)
   Genes: SEEJ0720_RS25565

5. glutamate 5-kinase (GLU5K), EC 2.7.2.11
   ATP + L-glutamate => ADP + L-Glutamate 5-phosphate  (cytosol)
   Genes: (SEEJ0720_RS40800 or WP_001285275.1) or SEEJ0720_RS28275

6. Glutamate-5-semialdehyde dehydrogenase, reversible (G5SDr), EC 1.2.1.41
   L-Glutamate 5-phosphate + H+ + NADPH <=> L-Glutamate 5-semialdehyde + NADP+ + phosphate  (cytosol)
   Genes: SEEJ0720_RS40805

7. Adenosylmethionine Decarboxylase (ADMDC), EC 4.1.1.50
   S-Adenosyl-L-methionine + H+ => S-Adenosylmethioninamine + CO2  (cytosol)
   Genes: SEEJ0720_RS28560

8. allophanate hydrolase (ALPHNH), EC 3.5.1.54
   Allophanate + H2O + 3 H+ => 2 CO2 + 2 Ammonium  (cytosol)
   Genes: SEEJ0720_RS41705 and SEEJ0720_RS41700

9. amidase (AMID), EC 3.5.1.4
   4-Guanidinobutanamide + H2O => 4-Guanidinobutanoate + Ammonium  (cytosol)
   Genes: SEEJ0720_RS40735

10. 4-Guanidinobutanoate amidinohydrolase (4GBTAH)
   4-Guanidinobutanoate + H2O <=> 4-Aminobutanoate + Urea  (cytosol)
   Genes: SEEJ0720_RS27835 or WP_001529298.1

11. L-Arginine:glycine amidinotransferase (ARGAMDTR)
   4-Aminobutanoate + L-arginine <=> 4-Guanidinobutanoate + Ornithine  (cytosol)
   Genes: WP_000130175.1 or SEEJ0720_RS34325 or SEEJ0720_RS29990 or SEEJ0720_RS44670

12. amidase (AMID2), EC 3.5.1.4
   H2O + 2-Phenylacetamide => Ammonium + phenylacetate  (cytosol)
   Genes: SEEJ0720_RS40735

13. amidase (AMID4), EC 3.5.1.4
   Acetamide + H2O => Acetate + Ammonium  (cytosol)
   Genes: SEEJ0720_RS40735

14. amidase (AMID5), EC 3.5.1.4
   Acrylamide + H2O => acrylate + Ammonium  (cytosol)
   Genes: SEEJ0720_RS40735

15. Arginine deiminase (ARGDA), EC 3.5.3.6
   L-arginine + H2O => L-citrulline + Ammonium  (cytosol)
   Genes: (WP_001527324.1 or SEEJ0720_RS39430) or (WP_001527324.1 or SEEJ0720_RS39430)

16. arginine decarboxylase (ARGDC), EC 4.1.1.19
   L-arginine + H+ => agmatinium(2+) + CO2  (cytosol)
   Genes: SEEJ0720_RS38700 or SEEJ0720_RS31185 or (WP_001278580.1 or WP_024148126.1)

17. agmatinase (AGMT), EC 3.5.3.11
   agmatinium(2+) + H2O => Putrescine + Urea  (cytosol)
   Genes: SEEJ0720_RS31180 or WP_000105550.1

18. Spermidine:putrescine 4-aminobutyltransferase (PSCNABT)
   Putrescine + Spermidine <=> trimethylenediaminium + Homospermidine  (cytosol)
   Genes: WP_000197210.1 or SEEJ0720_RS36995 or SEEJ0720_RS44625

19. Putrescine:putrescine 4-aminobutyltransferase (ammonia-forming) (PTRCABT)
   2 Putrescine <=> Homospermidine + Ammonium  (cytosol)
   Genes: WP_000197210.1 or SEEJ0720_RS44625 or SEEJ0720_RS36995

20. Putrescine Transaminase (PTRCTA), EC 2.6.1.29
   2-Oxoglutarate + Putrescine => 4-Aminobutanal + L-glutamate  (cytosol)
   Genes: WP_000581214.1 or SEEJ0720_RS31540

21. Arginine racemase (ARGR)
   L-arginine <=> D-arginine  (cytosol)
   Genes: SEEJ0720_RS39720 or SEEJ0720_RS37560

22. Arginine succinyltransferase (AST), EC 2.3.1.109
   L-arginine + Succinyl-CoA => CoA + H+ + N2-Succinyl-L-arginine  (cytosol)
   Genes: SEEJ0720_RS32985 or WP_001527746.1

23. Succinylarginine dihydrolase (SADH), EC 2.6.1.69
   2 H2O + 2 H+ + N2-Succinyl-L-arginine => CO2 + 2 Ammonium + N2-Succinyl-L-ornithine  (cytosol)
   Genes: (WP_023226331.1 or SEEJ0720_RS32995) or (WP_001527324.1 or SEEJ0720_RS39430)

24. Succinylornithine transaminase (SOTA), EC 2.6.1.81
   2-Oxoglutarate + N2-Succinyl-L-ornithine => L-glutamate + N2-Succinyl-L-glutamate 5-semialdehyde  (cytosol)
   Genes: SEEJ0720_RS32980

25. Succinylglutamic semialdehyde dehydrogenase (SGSAD), EC 1.2.1.71
   H2O + NAD+ + N2-Succinyl-L-glutamate 5-semialdehyde => 2 H+ + NADH + N2-Succinyl-L-glutamate  (cytosol)
   Genes: SEEJ0720_RS32990

26. Succinylglutamate desuccinylase (SGDS), EC 3.5.1.96
   H2O + N2-Succinyl-L-glutamate => L-glutamate + Succinate  (cytosol)
   Genes: (SEEJ0720_RS33000 or WP_000368438.1) or (WP_000368438.1 or SEEJ0720_RS33000)

27. Carbamate kinase (CBMKr), EC 2.7.2.2
   ATP + CO2 + Ammonium <=> ADP + Carbamoyl phosphate + 2 H+  (cytosol)
   Genes: WP_000428751.1 or SEEJ0720_RS39425

28. N-acetylornithine carbamoyltransferase (ACOCT), EC 2.1.3.9
   N(2)-acetyl-L-ornithine + Carbamoyl phosphate => N-Acetyl-L-citrulline + phosphate  (cytosol)
   Genes: SEEJ0720_RS29995 or WP_000087328.1 or SEEJ0720_RS31170 or WP_000593028.1 or WP_000098648.1

29. Creatinine iminohydrolase (CRTNIH)
   creatinine + H2O + H+ <=> N-Methylhydantoin + Ammonium  (cytosol)
   Genes: SEEJ0720_RS36085 or WP_001176284.1

30. L-Erythro-4-Hydroxyglutamate:2-Oxoglutarate Aminotransferase (EHGLAT), EC 2.6.1.1
   2-Oxoglutarate + erythro-4-hydroxy-L-glutamate(1-) => 4-hydroxy-2-oxoglutarate(2-) + L-glutamate  (cytosol)
   Genes: SEEJ0720_RS29690 or WP_000462653.1

31. 2-dehydro-3-deoxy-phosphogluconate aldolase (DDPGA), EC 4.1.2.14
   4-hydroxy-2-oxoglutarate(2-) <=> glyoxylate + Pyruvate  (cytosol)
   Genes: ((SEEJ0720_RS38465 or SEEJ0720_RS39335 or SEEJ0720_RS42220) and SEEJ0720_RS38465) or (SEEJ0720_RS38465 or SEEJ0720_RS42220 or SEEJ0720_RS39335)

32. gamma-glutamyl-gamma aminobutyric acid dehydrogenase (GGGABADr), EC 1.2.1.-
   gamma-glutamyl-gamma-butyraldehyde + H2O + NADP+ <=> gamma-glutamyl-gamma aminobutyric acid + 2 H+ + NADPH  (cytosol)
   Genes: WP_001289141.1 or WP_015406251.1 or SEEJ0720_RS36580

33. Gamma-glutamyl-gamma aminobutyric acid dehydrogenase, NAD (GGGABARr), EC 1.2.1.-
   gamma-glutamyl-gamma-butyraldehyde + H2O + NAD+ <=> gamma-glutamyl-gamma aminobutyric acid + 2 H+ + NADH  (cytosol)
   Genes: SEEJ0720_RS36580 or WP_015406251.1 or WP_001289141.1

34. S-Adenosyl-L-methionine:[myelin-basic-protein]-arginine N-omega methyltransferase (MBPAOMT)
   S-Adenosyl-L-methionine + [Myeline basic protein] L-arginine <=> S-Adenosyl-L-homocysteine + H+ + [Myeline basic protein] N(omega)-methyl-L-arginine  (cytosol)
   Genes: WP_001527379.1

35. methylthioadenosine nucleosidase (MTAN), EC 3.2.2.16
   5-Methylthioadenosine + H2O => 5-Methylthio-D-ribose + Adenine  (cytosol)
   Genes: SEEJ0720_RS26130 and SEEJ0720_RS26130

36. L-ProlineNADP+ 5-oxidoreductase (P5CRyr), EC 1.5.1.2
   NADP+ + L-proline <=> 1-Pyrroline-5-carboxylate + 2 H+ + NADPH  (cytosol)
   Genes: SEEJ0720_RS45250 or WP_000412193.1

37. L-ProlineNAD+ 5-Oxidoreductase (PRO1x), EC 1.5.1.2, 1.5.99.8
   NAD+ + L-proline => 1-Pyrroline-5-carboxylate + 2 H+ + NADH  (cytosol)
   Genes: SEEJ0720_RS45250 or WP_000412193.1

38. Proline Dehydrogenase (PROD2), EC 1.5.-.-, 1.5.99.8
   FAD + L-proline => 1-Pyrroline-5-carboxylate + FADH2 + H+  (cytosol)
   Genes: SEEJ0720_RS43800

39. Proline dehydrogenase (trans-4-Hydroxy-L-proline) (PROD3), EC 1.5.99.8
   trans-4-hydroxy-L-proline + FAD <=> L-1-Pyrroline-3-hydroxy-5-carboxylate + FADH2 + H+  (cytosol)
   Genes: SEEJ0720_RS43800

40. Glutathionylspermidine amidase (GSPMDA), EC 3.5.1.78
   Glutathionylspermidine + H2O => Reduced glutathione + Spermidine  (cytosol)
   Genes: SEEJ0720_RS45125

41. Glutathionylspermidine synthetase (GSPMDS), EC 6.3.1.8
   ATP + Reduced glutathione + Spermidine => ADP + Glutathionylspermidine + H+ + phosphate  (cytosol)
   Genes: WP_023226320.1 or SEEJ0720_RS45125

42. Spermidine acetyltransferase (SPMDAT1), EC 2.3.1.57
   Acetyl-CoA + Spermidine => N(1)-acetylspermidinium(2+) + CoA + H+  (cytosol)
   Genes: WP_000199997.1 or SEEJ0720_RS33435

43. Spermidine acetyltransferase (N8) (SPMDAT2), EC 2.3.1.57, 2.6.1.29
   Acetyl-CoA + Spermidine => CoA + H+ + N(8)-acetylspermidinium(2+)  (cytosol)
   Genes: SEEJ0720_RS33435 or WP_000199997.1

Genes: SEEJ0720_RS45390, SEEJ0720_RS27835, WP_001529298.1, SEEJ0720_RS44730, WP_001068656.1, SEEJ0720_RS29995, WP_000087328.1, SEEJ0720_RS31170, WP_000593028.1, WP_000098648.1, SEEJ0720_RS25565, SEEJ0720_RS28560, SEEJ0720_RS31180, WP_000105550.1, SEEJ0720_RS41705, SEEJ0720_RS41700, SEEJ0720_RS40735, WP_000130175.1, SEEJ0720_RS34325, SEEJ0720_RS29990, SEEJ0720_RS44670, WP_001527324.1, SEEJ0720_RS39430, SEEJ0720_RS38700, SEEJ0720_RS31185, WP_001278580.1, WP_024148126.1, SEEJ0720_RS39720, SEEJ0720_RS37560, SEEJ0720_RS32985, WP_001527746.1, WP_000428751.1, SEEJ0720_RS39425, SEEJ0720_RS36085, WP_001176284.1, SEEJ0720_RS38465, SEEJ0720_RS39335, SEEJ0720_RS42220, SEEJ0720_RS29690, WP_000462653.1, SEEJ0720_RS40805, WP_001289141.1, WP_015406251.1, SEEJ0720_RS36580, SEEJ0720_RS40800, WP_001285275.1, SEEJ0720_RS28275, SEEJ0720_RS45125, WP_023226320.1, WP_001527379.1, SEEJ0720_RS26130, SEEJ0720_RS45250, WP_000412193.1, SEEJ0720_RS43800, WP_000197210.1, SEEJ0720_RS36995, SEEJ0720_RS44625, WP_000581214.1, SEEJ0720_RS31540, WP_023226331.1, SEEJ0720_RS32995, SEEJ0720_RS33000, WP_000368438.1, SEEJ0720_RS32990, SEEJ0720_RS32980, WP_000199997.1, SEEJ0720_RS33435